One subsystem of Gut microbiome atlas model msp_1188, a genome-scale metabolic model of Ruminococcaceae bacterium CIM:MAG 577 (metagenomic species pangenome msp_1188): 3 reactions.
The model file names no subsystems; reactions are grouped by the subsystem or pathway that their identifiers have in BiGG, VMH, KEGG or MetaCyc, so a group may be only a fragment of its pathway.

1. D-Glucuronolactone:NAD+ oxidoreductase, EC 1.2.1.3
   2 H2O + NAD + Glucurone => NADH + 3 H+ + D-Glucarate  (cytosol)

2. rxn07486, EC 2.7.1.69
   L-Ascorbate + H+ + Protein N-pros-phosphohistidine => Protein histidine + L-Ascorbate 6-phosphate  (cytosol)

3. rxn07489, EC 3.1.3.-
   H2O + L-Galactose 1-phosphate => Phosphate + H+ + L-Galactose  (cytosol)

Subsystem: Ascorbate and aldarate metabolism